A KEGG organism pathway
Organism: Parazoarcus communis (Prokaryotes > Bacteria > Betaproteobacteria > Parazoarcus)
Projected from a reference pathway through KEGG orthologs, so not all of it need apply to this organism.

## Reaction sequence 1
(1) Nitrate => Nitrite. Nitrite + Acceptor + H2O <=> Nitrate + Reduced acceptor (R00798, EC 1.7.99.-). Catalysed by assimilatory nitrate reductase catalytic subunit: CEW83_05275; nitrate reductase (cytochrome): CEW83_15790; nitrate reductase (cytochrome), electron transfer subunit: CEW83_15805.
Alternative to step 1: Nitrate => Nitrite. 2 Ferrocytochrome + Nitrate <=> 2 Ferricytochrome + Nitrite + H2O (R03071, EC 1.9.6.1). Catalysed by nitrate reductase (cytochrome): CEW83_15790.
(2) Nitrite => Nitric oxide. Nitric oxide + H2O + Ferricytochrome c <=> Nitrite + Ferrocytochrome c + H+ (R00783, EC 1.7.2.1). Catalysed by nitrite reductase (NO-forming) / hydroxylamine reductase: CEW83_06745. Alternatively: Nitric oxide + H2O + Oxidized azurin <=> Nitrite + Reduced azurin + H+ (R00785, EC 1.7.2.1). Catalysed by nitrite reductase (NO-forming) / hydroxylamine reductase: CEW83_06745.
(3) Nitric oxide => Nitrous oxide. 2 Nitric oxide + 2 Ferrocytochrome c + 2 H+ <=> Nitrous oxide + 2 Ferricytochrome c + H2O (R00294, EC 1.7.2.5). Catalysed by nitric oxide reductase subunit B: CEW83_06580.
(4) Nitrous oxide => Nitrogen. Nitrogen + 2 Ferricytochrome c + H2O <=> Nitrous oxide + 2 Ferrocytochrome c + 2 H+ (R02804, EC 1.7.2.4). Catalysed by nitrous-oxide reductase: CEW83_11255.

## Further reactions
Nitrogen => Ammonia. 16 ATP + Nitrogen + 8 Reduced ferredoxin + 8 H+ + 16 H2O <=> 16 Orthophosphate + 16 ADP + 8 Oxidized ferredoxin + 2 Ammonia + Hydrogen (R05185, EC 1.18.6.1). Catalysed by nitrogenase molybdenum-iron protein alpha chain: nifD (CEW83_10470); nitrogenase iron protein NifH: nifH (CEW83_10475); nitrogenase molybdenum-iron protein beta chain: nifK (CEW83_10465).
Nitrite => Ammonia. Ammonia + 3 NAD+ + 2 H2O <=> Nitrite + 3 NADH + 3 H+ (R00787, EC 1.7.1.4). Catalysed by nitrite reductase [NAD(P)H] small subunit: nirD (CEW83_19160); nitrite reductase [NAD(P)H] large subunit: CEW83_19155.

Name of this pathway: Nitrogen cycle - Parazoarcus communis
KEGG pathway acom01310
Class: Pathway map

## Modules complete in this genome
Denitrification, nitrate => nitrogen (M00529)
Assimilatory nitrate reduction, nitrate => ammonia (M00531)
Nitrogen fixation, nitrogen => ammonia (M00175)
